Exchange/demand reaction in Bacteroides sp HPS0048
Subsystem of AGORA2 Bacteroides sp HPS0048, a genome-scale metabolic model of Bacteroides sp HPS0048, version 2.01. It holds 136 reactions and 103 genes.

1. Demand for ATP, Cytosolic
   ATP + H2O => ADP + H+ + phosphate  (cytosol)

2. DNA replication
   => DNA replication  (cytosol)
   Genes: HMPREF1214_RS09450 and HMPREF1214_RS10640 and HMPREF1214_RS16840 and HMPREF1214_RS17385 and unknown genes and HMPREF1214_RS06005 and unknown gene and HMPREF1214_RS01800 and (HMPREF1214_RS08525 or HMPREF1214_RS09365 or HMPREF1214_RS10125 or HMPREF1214_RS14590 or HMPREF1214_RS23530 or HMPREF1214_RS02330 or HMPREF1214_RS22655) and HMPREF1214_RS22400 and HMPREF1214_RS04135 and HMPREF1214_RS10680 and HMPREF1214_RS23210 and HMPREF1214_RS10705 and HMPREF1214_RS00465 and unknown genes and HMPREF1214_RS03655 and HMPREF1214_RS15730 and HMPREF1214_RS15555 and HMPREF1214_RS00995 and unknown gene

3. Protein biosynthesis
   => Protein biosynthesis  (cytosol)
   Genes: HMPREF1214_RS04675 and HMPREF1214_RS00235 and HMPREF1214_RS00215 and HMPREF1214_RS22455 and HMPREF1214_RS07460 and HMPREF1214_RS22595 and HMPREF1214_RS10820 and HMPREF1214_RS00210 and HMPREF1214_RS00180 and HMPREF1214_RS21520 and HMPREF1214_RS02140 and HMPREF1214_RS15360 and HMPREF1214_RS21195 and HMPREF1214_RS00205 and HMPREF1214_RS00300 and HMPREF1214_RS00125 and HMPREF1214_RS22465 and HMPREF1214_RS00200 and HMPREF1214_RS00295 and HMPREF1214_RS00290 and HMPREF1214_RS00265 and HMPREF1214_RS00240 and HMPREF1214_RS07735 and HMPREF1214_RS15225 and HMPREF1214_RS00185 and HMPREF1214_RS21725 and HMPREF1214_RS22460 and HMPREF1214_RS22295 and HMPREF1214_RS00380 and unknown gene and HMPREF1214_RS01595 and HMPREF1214_RS10560 and HMPREF1214_RS00155 and HMPREF1214_RS00250 and HMPREF1214_RS11170 and HMPREF1214_RS07455 and HMPREF1214_RS00165 and HMPREF1214_RS00195 and HMPREF1214_RS00225 and HMPREF1214_RS18010 and HMPREF1214_RS00160 and HMPREF1214_RS14260 and HMPREF1214_RS00115 and unknown gene and HMPREF1214_RS23055 and HMPREF1214_RS00360 and HMPREF1214_RS23955 and HMPREF1214_RS00255 and HMPREF1214_RS07465 and HMPREF1214_RS00130 and HMPREF1214_RS00230 and unknown gene and HMPREF1214_RS21170 and unknown gene and HMPREF1214_RS00220 and HMPREF1214_RS21180 and HMPREF1214_RS05400 and HMPREF1214_RS00175 and HMPREF1214_RS00135 and HMPREF1214_RS00245 and HMPREF1214_RS00190 and HMPREF1214_RS15625 and unknown gene and HMPREF1214_RS01005 and HMPREF1214_RS00270 and HMPREF1214_RS17995 and HMPREF1214_RS10555 and HMPREF1214_RS08885 and HMPREF1214_RS18000 and HMPREF1214_RS03130 and unknown gene and HMPREF1214_RS06230 and HMPREF1214_RS02675 and HMPREF1214_RS03660 and HMPREF1214_RS21175 and HMPREF1214_RS00170 and HMPREF1214_RS01135

4. RNA transcription
   => RNA transcription  (cytosol)
   Genes: unknown gene and HMPREF1214_RS03205 and unknown gene and HMPREF1214_RS10685 and unknown gene and HMPREF1214_RS17750 and HMPREF1214_RS02660 and HMPREF1214_RS00285 and HMPREF1214_RS00280 and HMPREF1214_RS00120 and unknown gene and HMPREF1214_RS21905 and HMPREF1214_RS03550

Boundary reactions, cytosol, leaves the system: 4-Hydroxy-benzyl alcohol; 5-deoxyribose.

Boundary reactions, extracellular space, both ways: meso-2,6-Diaminoheptanedioate; 4-Aminobenzoate; Acetate; Adenine; Adenosine; Adenosylcobalamin; L-alanine; L-arabinose; Arabinotriose; L-arginine; Arsenobetaine; L-asparagine; L-aspartate; Brivudine; Biotin; (E)-5-(2-Bromovinyl)Uracil; calcium(2+); Cob(I)alamin; Cob(II)alamin; Cadmium; cholesterol; Citrate; Chloride; Carbon dioxide; Co2+; chromate; crotonobetaine; Cu2+; L-cysteine; Cytidine; 2-deoxyadenosine; Deoxycytidine; Gemcitabine; 2,2-Difluorodeoxyuridine; Deoxyguanosine; Deoxyinosine; Deoxyuridine; Fe2+; Fe3+; Folate; Formate; D-Fructose; Fumarate; D-Galactose; D-Galacturonate; gamma-butyrobetaine; glycolaldehyde; D-glucose; D-glucuronate; L-glutamine; L-glutamate; Glycine; glycine betaine; Glycerol; Guanosine; Oxidized glutathione; Guanine; proton; Hydrogen; Water; Hg2+; L-histidine; Hypoxanthine; L-isoleucine; Indole; Inosine; Isobutyrate, 2-Methylpropanoate; Isocaproate; Isovalerate, 3-Methylbutanoate; potassium; D-lactate; L-lactate; Lactulose; L-leucine; L-lysine; Maltose; mannotriose (beta-1,4); L-methionine; magnesium; Mn2+; Menaquinone 8; Sodium; Nicotinate; Nicotinamide; Ammonium; Nitrite; Nitrate; O2; octadecanoate (n-C18:0); Ornithine; Orotate; Lead; L-phenylalanine; Protoheme; hydrogenphosphate; (R)-Pantothenate; Propionate; Diphosphate; L-proline; Putrescine; Pyridoxamine; Pyridoxal; Pyridoxal 5-phosphate; Pyridoxine; Pyruvate; R406; R788 (Fostamatinib); Riboflavin; L-Rhamnose; L-serine; Siroheme; sulfate; Spermidine; Sorivudine; Stachyose; Succinate; Thiamin; L-threonine; Thymidine; L-tryptophan; thiosulfate(2-); tetradecanoate (n-C14:0); L-tyrosine; uracil; Uridine; L-valine; Xanthine; aldehydo-D-xylose; Zinc.

Boundary reactions, cytosol, both ways: Produced biomass.

Genes: HMPREF1214_RS09450, HMPREF1214_RS10640, HMPREF1214_RS16840, HMPREF1214_RS17385, HMPREF1214_RS06005, HMPREF1214_RS01800, HMPREF1214_RS08525, HMPREF1214_RS09365, HMPREF1214_RS10125, HMPREF1214_RS14590, HMPREF1214_RS23530, HMPREF1214_RS02330, HMPREF1214_RS22655, HMPREF1214_RS22400, HMPREF1214_RS04135, HMPREF1214_RS10680, HMPREF1214_RS23210, HMPREF1214_RS10705, HMPREF1214_RS00465, HMPREF1214_RS03655, HMPREF1214_RS15730, HMPREF1214_RS15555, HMPREF1214_RS00995, HMPREF1214_RS04675, HMPREF1214_RS00235, HMPREF1214_RS00215, HMPREF1214_RS22455, HMPREF1214_RS07460, HMPREF1214_RS22595, HMPREF1214_RS10820, HMPREF1214_RS00210, HMPREF1214_RS00180, HMPREF1214_RS21520, HMPREF1214_RS02140, HMPREF1214_RS15360, HMPREF1214_RS21195, HMPREF1214_RS00205, HMPREF1214_RS00300, HMPREF1214_RS00125, HMPREF1214_RS22465, HMPREF1214_RS00200, HMPREF1214_RS00295, HMPREF1214_RS00290, HMPREF1214_RS00265, HMPREF1214_RS00240, HMPREF1214_RS07735, HMPREF1214_RS15225, HMPREF1214_RS00185, HMPREF1214_RS21725, HMPREF1214_RS22460, HMPREF1214_RS22295, HMPREF1214_RS00380, HMPREF1214_RS01595, HMPREF1214_RS10560, HMPREF1214_RS00155, HMPREF1214_RS00250, HMPREF1214_RS11170, HMPREF1214_RS07455, HMPREF1214_RS00165, HMPREF1214_RS00195, HMPREF1214_RS00225, HMPREF1214_RS18010, HMPREF1214_RS00160, HMPREF1214_RS14260, HMPREF1214_RS00115, HMPREF1214_RS23055, HMPREF1214_RS00360, HMPREF1214_RS23955, HMPREF1214_RS00255, HMPREF1214_RS07465, HMPREF1214_RS00130, HMPREF1214_RS00230, HMPREF1214_RS21170, HMPREF1214_RS00220, HMPREF1214_RS21180, HMPREF1214_RS05400, HMPREF1214_RS00175, HMPREF1214_RS00135, HMPREF1214_RS00245, HMPREF1214_RS00190, HMPREF1214_RS15625, HMPREF1214_RS01005, HMPREF1214_RS00270, HMPREF1214_RS17995, HMPREF1214_RS10555, HMPREF1214_RS08885, HMPREF1214_RS18000, HMPREF1214_RS03130, HMPREF1214_RS06230, HMPREF1214_RS02675, HMPREF1214_RS03660, HMPREF1214_RS21175, HMPREF1214_RS00170, HMPREF1214_RS01135, HMPREF1214_RS03205, HMPREF1214_RS10685, HMPREF1214_RS17750, HMPREF1214_RS02660, HMPREF1214_RS00285, HMPREF1214_RS00280, HMPREF1214_RS00120, HMPREF1214_RS21905, HMPREF1214_RS03550